Pathway: Lipopolysaccharide biosynthesis - Chlamydia trachomatis L1/1322/p2
KEGG pathway ctrp00540
Organism: Chlamydia trachomatis L1/1322/p2 (Prokaryotes > Bacteria > Chlamydiota > Chlamydia)
Genes are placed on KEGG's reference pathway by orthology. The organism may not use every step.
Class: Metabolism > Glycan biosynthesis and metabolism

KDO2-lipid A biosynthesis, Raetz pathway, LpxL-LpxM type (module M00060, partly present):
1. UDP-N-acetyl-alpha-D-glucosamine => UDP-3-O-(3-hydroxytetradecanoyl)-N-acetylglucosamine. (3R)-3-Hydroxytetradecanoyl-[acyl-carrier protein] + UDP-N-acetyl-alpha-D-glucosamine <=> Acyl-carrier protein + UDP-3-O-(3-hydroxytetradecanoyl)-N-acetylglucosamine (R04567, EC 2.3.1.129). Catalysed by UDP-N-acetylglucosamine acyltransferase: L11322_00558.
2. UDP-3-O-(3-hydroxytetradecanoyl)-N-acetylglucosamine => UDP-3-O-(3-hydroxytetradecanoyl)-D-glucosamine. UDP-3-O-(3-hydroxytetradecanoyl)-N-acetylglucosamine + H2O <=> UDP-3-O-(3-hydroxytetradecanoyl)-D-glucosamine + Acetate (R04587, EC 3.5.1.108). Catalysed by UDP-3-O-[3-hydroxymyristoyl] N-acetylglucosamine deacetylase: L11322_00560.
3. UDP-3-O-(3-hydroxytetradecanoyl)-D-glucosamine => UDP-2,3-bis(3-hydroxytetradecanoyl)glucosamine. UDP-3-O-(3-hydroxytetradecanoyl)-D-glucosamine + (3R)-3-Hydroxytetradecanoyl-[acyl-carrier protein] <=> UDP-2,3-bis(3-hydroxytetradecanoyl)glucosamine + Acyl-carrier protein (R04550, EC 2.3.1.191). Catalysed by UDP-3-O-[3-hydroxymyristoyl] glucosamine N-acyltransferase: L11322_00249.
4. UDP-2,3-bis(3-hydroxytetradecanoyl)glucosamine => Lipid X. Reaction R04549. No gene is listed for this step.
5. UDP-2,3-bis(3-hydroxytetradecanoyl)glucosamine + Lipid X => Lipid A disaccharide. UDP-2,3-bis(3-hydroxytetradecanoyl)glucosamine + Lipid X <=> UDP + Lipid A disaccharide (R04606, EC 2.4.1.182). Catalysed by lipid-A-disaccharide synthase: L11322_00426.
6. Lipid A disaccharide => 2,3,2'3'-Tetrakis(3-hydroxytetradecanoyl)-D-glucosaminyl-1,6-beta-D-glucosamine 1,4'-bisphosphate. ATP + Lipid A disaccharide <=> ADP + 2,3,2'3'-Tetrakis(3-hydroxytetradecanoyl)-D-glucosaminyl-1,6-beta-D-glucosamine 1,4'-bisphosphate (R04657, EC 2.7.1.130). Catalysed by tetraacyldisaccharide 4'-kinase: L11322_00417.
7. 2,3,2'3'-Tetrakis(3-hydroxytetradecanoyl)-D-glucosaminyl-1,6-beta-D-glucosamine 1,4'-bisphosphate => 3-Deoxy-D-manno-octulosonyl-lipid IV(A). 2,3,2'3'-Tetrakis(3-hydroxytetradecanoyl)-D-glucosaminyl-1,6-beta-D-glucosamine 1,4'-bisphosphate + CMP-3-deoxy-D-manno-octulosonate <=> 3-Deoxy-D-manno-octulosonyl-lipid IV(A) + CMP (R04658, EC 2.4.99.12). Catalysed by 3-deoxy-D-manno-octulosonic-acid transferase: L11322_00212.
8. 3-Deoxy-D-manno-octulosonyl-lipid IV(A) => KDO2-lipid IVA. 3-Deoxy-D-manno-octulosonyl-lipid IV(A) + CMP-3-deoxy-D-manno-octulosonate <=> KDO2-lipid IVA + CMP (R05074, EC 2.4.99.13). Catalysed by 3-deoxy-D-manno-octulosonic-acid transferase: L11322_00212.
9. KDO2-lipid IVA => Lauroyl-KDO2-lipid IV(A). Reaction R05146. No gene is listed for this step.
10. Lauroyl-KDO2-lipid IV(A) => KDO2-lipid A. Reaction R05075. No gene is listed for this step.

Further reactions:
  3-Deoxy-D-manno-octulosonyl-lipid IV(A) + CMP-3-deoxy-D-manno-octulosonate <=> Di[3-deoxy-D-manno-octulosonyl]-lipid IV(A) + CMP (R06285, EC 2.4.99.13). Catalysed by 3-deoxy-D-manno-octulosonic-acid transferase: L11322_00212.

Other genes on the map:
  L11322_00011: lipid
